S1SBMLmodel (Benjamin-Reyes-S/MitoCore-curation-workflow): Boundary Conditions - Misc
Organism: Homo sapiens
19 reactions.

reaction | equation | compartment | EC | gene rule | PMID
r0899 Beta-alanine | beta-Alanine [cytosol] => beta-Alanine [external] | several | - | - | - Closed in the default model.
FE2t iron (II) transport | Fe2 [external] <=> Fe2 [cytosol] | several | - | - | -
H2Ot H2O transport via diffusion | H2O [external] <=> H2O [cytosol] | several | - | - | -
Hct MitoCore Proton escape - cytosolic | H [external] <=> H [cytosol] | several | - | - | -
Hmt MitoCore Proton escape - mitochondrial | H [external] <=> H [mitochondrion] | several | - | - | -
SO3t MitoCore Sulfite | Sulfite [external] => Sulfite [cytosol] | several | - | - | - Closed in the default model.
TSULt MitoCore Thiosulfate | Thiosulfate [external] <=> Thiosulfate [cytosol] | several | - | - | -
r0940 hydrogen sulfide | Hydrogen sulfide [cytosol] <=> Hydrogen sulfide [external] | several | - | - | -
CYANt Cyanide transport via diffusion (extracellular to cytosol) | Cyanide ion [external] <=> Cyanide ion [cytosol] | several | - | - | -
TCYNTt Thiocyanate | Thiocyanate [cytosol] <=> Thiocyanate [external] | several | - | - | -
r1423 Phosphate facilitated diffusion | Orthophosphate [cytosol] <=> Orthophosphate [external] | several | - | - | -
FORt MitoCore Formate | Formate [external] => Formate [cytosol] | several | - | - | - Closed in the default model.
FOLt MitoCore Folate | Folate [external] => Folate [cytosol] | several | - | - | - Closed in the default model.
NADHt MitoCore NADH pool | NADH [external] => NADH [cytosol] | several | - | - | - Closed in the default model.
NADt MitoCore NAD+ pool | NAD [external] <=> NAD [cytosol] | several | - | - | -
NADHtm MitoCore NADH pool mitochondrial | NADH [external] => NADH [mitochondrion] | several | - | - | - Closed in the default model.
NADtm MitoCore NAD+ pool mitochondrial | NAD [external] => NAD [mitochondrion] | several | - | - | - Closed in the default model.
COt CO transporter via diffusion | CO [cytosol] <=> CO [external] | several | - | - | -
NOt NO transport (diffusion) | Nitric oxide [external] <=> Nitric oxide [cytosol] | several | - | - | -